A KEGG organism pathway
Organism: Klebsiella pneumoniae subsp. pneumoniae KPR0928 (Prokaryotes > Bacteria > Enterobacteria > Klebsiella)
The steps and any description are KEGG's general ones. This genome's genes are matched to them by orthology.

## Reactions
sn-Glycerol 3-phosphate => 1-Acyl-sn-glycerol 3-phosphate. sn-Glycerol 3-phosphate + Acyl-CoA <=> 1-Acyl-sn-glycerol 3-phosphate + CoA (R00851, EC 2.3.1.15). Catalysed by glycerol-3-phosphate O-acyltransferase: KPR0928_01435.
1-Acyl-sn-glycerol 3-phosphate => Phosphatidate. Phosphatidate + CoA <=> 1-Acyl-sn-glycerol 3-phosphate + Acyl-CoA (R02241, EC 2.3.1.51). Catalysed by 1-acyl-sn-glycerol-3-phosphate acyltransferase: KPR0928_22240.
Glycerol => sn-Glycerol 3-phosphate. ATP + Glycerol <=> ADP + sn-Glycerol 3-phosphate (R00847, EC 2.7.1.30). Catalysed by glycerol kinase: KPR0928_07055, glpK (KPR0928_25255).
Acyl phosphate + sn-Glycerol 3-phosphate => 1-Acyl-sn-glycerol 3-phosphate. Acyl phosphate + sn-Glycerol 3-phosphate <=> 1-Acyl-sn-glycerol 3-phosphate + Orthophosphate (R12241, EC 2.3.1.275). Catalysed by acyl phosphate:glycerol-3-phosphate acyltransferase: KPR0928_22380.
1,2-Diacyl-sn-glycerol => Phosphatidate. ATP + 1,2-Diacyl-sn-glycerol <=> ADP + Phosphatidate (R02240, EC 2.7.1.107). Catalysed by diacylglycerol kinase (ATP): KPR0928_01440.
Digalactosyl-diacylglycerol => 1,2-Diacyl-3-beta-D-galactosyl-sn-glycerol. Digalactosyl-diacylglycerol + H2O <=> 1,2-Diacyl-3-beta-D-galactosyl-sn-glycerol + D-Galactose (R04470, EC 3.2.1.22). Catalysed by alpha-galactosidase: KPR0928_01820; alpha-galactosidase: KPR0928_00290.
Glycerol <=> Glycerone. Glycerol + NAD+ <=> Glycerone + NADH + H+ (R01034, EC 1.1.1.6). Catalysed by glycerol dehydrogenase: gldA (KPR0928_00480), gldA (KPR0928_22555).
Glycerone => Glycerone phosphate. ATP + Glycerone <=> ADP + Glycerone phosphate (R01011, EC 2.7.1.29). Catalysed by glycerone kinase: KPR0928_22580.
Glycerone => Glycerone phosphate. Phosphoenolpyruvate + Glycerone <=> Pyruvate + Glycerone phosphate (R01012, EC 2.7.1.121). Catalysed by phosphoenolpyruvate---glycerone phosphotransferase subunit DhaK: KPR0928_22565; phosphoenolpyruvate---glycerone phosphotransferase subunit DhaL: KPR0928_22570; phosphoenolpyruvate---glycerone phosphotransferase subunit DhaM: KPR0928_22575.
D-Glycerate => 2-Phospho-D-glycerate. D-Glycerate + ATP <=> 2-Phospho-D-glycerate + ADP (R08572, EC 2.7.1.165). Catalysed by glycerate 2-kinase: KPR0928_13100, KPR0928_20425, KPR0928_22780; glycerate 2-kinase: KPR0928_10860.
Glycerol <=> D-Glyceraldehyde. Glycerol + NADP+ <=> D-Glyceraldehyde + NADPH + H+ (R01041, EC 1.1.1.2). Catalysed by alcohol dehydrogenase (NADP+): KPR0928_25325.
Glycerol => 3-Hydroxypropanal. Glycerol <=> 3-Hydroxypropanal + H2O (R01047, EC 4.2.1.30). Catalysed by glycerol dehydratase large subunit: pduC (KPR0928_22525); glycerol dehydratase medium subunit: KPR0928_22520; glycerol dehydratase small subunit: KPR0928_22515.
3-Hydroxypropanal => Propane-1,3-diol. Propane-1,3-diol + NAD+ <=> 3-Hydroxypropanal + NADH + H+ (R03119, EC 1.1.1.202). Catalysed by 1,3-propanediol dehydrogenase: KPR0928_22535.
Acyl-[acyl-carrier protein] => Acyl phosphate. Acyl-[acyl-carrier protein] + Orthophosphate <=> Acyl phosphate + Acyl-carrier protein (R12240, EC 2.3.1.274). Catalysed by phosphate acyltransferase: KPR0928_10000.

The pathway described above: Glycerolipid metabolism - Klebsiella pneumoniae subsp. pneumoniae KPR0928
KEGG pathway kpq00561
Class: Metabolism > Lipid metabolism
